Butanoate metabolism in an organism or community that the file does not name
Subsystem of SRR9274701.asm1 (Gibbons-Lab/2021_microbiome_course_data), a genome-scale metabolic model of an organism or community that the file does not name. It holds 15 reactions and 9 genes.
The model file names no subsystems; reactions are grouped by the subsystem or pathway that their identifiers have in BiGG, VMH, KEGG or MetaCyc, so a group may be only a fragment of its pathway.

1. ACTD_1
   Diacetyl + NADH + H+ => R Acetoin + NAD+  (cytosol)
   Genes: k141_34_1

2. R R  butanediol dehydrogenase (BTDD_RR), EC 1.1.1.4
   R R 2 3 Butanediol + NAD+ <=> R Acetoin + H+ + NADH  (cytosol)
   Genes: k141_41_158
   MetaNetX MNXR96327

3. Alcohol dehydrogenase (butanol) NADP depnedent (ALCD4y), EC 1.1.1.-, 1.1.1.1, 1.1.1.188, 1.1.1.2, 1.1.1.21
   Butanol + NADP+ => Butanal + H+ + NADPH  (cytosol)
   Genes: k141_41_154
   KEGG R03545; MetaNetX MNXR95729

4. Butanol synthase (BTS), EC 1.1.1.-
   Butanal + H+ + NADH <=> 1-Butanol + NAD+  (cytosol)
   Genes: k141_41_154
   Rhea 33199, 33200; KEGG R03544; MetaNetX MNXR95728

5. Butanol synthase (NADPH) (BTS_nadph), EC 1.1.1.-, 1.1.1.1, 1.1.1.188, 1.1.1.2, 1.1.1.21
   Butanal + H+ + NADPH => 1-Butanol + NADP+  (cytosol)
   Genes: k141_41_154 or k141_41_63
   KEGG R03545; MetaNetX MNXR95729

6. 3-HYDROXYBUTYRATE-DEHYDROGENASE-RXN (BDH), EC 1.1.1.30
   (R)-3-Hydroxybutanoate + NAD+ <=> Acetoacetate + H+ + NADH  (cytosol)
   Genes: k141_58_33
   Rhea 20521, 20522; KEGG R01361; MetaNetX MNXR96232

7. BNOCA
   Butanoyl-CoA + H+ + NADPH => Butanal + CoA + NADP+  (cytosol)
   Genes: k141_41_154

8. Butyryl-coA reductase (NADH) (BTCOARx), EC 1.2.1.10, 1.2.1.57, 1.2.1.87
   Butanoyl-CoA + H+ + NADH => Butanal + CoA + NAD+  (cytosol)
   Genes: k141_41_154
   Rhea 22968, 22969; KEGG R01172; MetaNetX MNXR96320

9. Butyrate kinase (BUTKr), EC 2.7.2.7
   ATP + Butyrate (n-C4:0) <=> ADP + Butanoyl phosphate  (cytosol)
   MetaNetX MNXR96349

10. Phosphate butyryltransferase (PBUTT), EC 2.3.1.19
   Butanoyl-CoA + Phosphate <=> Butanoyl phosphate + CoA  (cytosol)
   Genes: k141_22_14
   Rhea 20892, 20893; KEGG R01174; MetaNetX MNXR102390

11. 3-Hydroxybutanoyl-CoA:NADP+ oxidoreductase (HBCO_nadp), EC 1.1.1.157, 1.1.1.35
   Acetoacetyl-CoA + H+ + NADPH <=> (S)-3-Hydroxybutanoyl-CoA + NADP+  (cytosol)
   Genes: k141_33_93
   Rhea 16197, 16198; KEGG R01976; MetaNetX MNXR100565

12. HCO3 equilibration reaction (HCO3E), EC 4.2.1.1
   CO2 + H2O <=> H+ + Bicarbonate  (cytosol)
   Genes: k141_7_13 (can also be spontaneous)
   Rhea 10748, 10749; KEGG R00132, R10092; MetaNetX MNXR100482

13. HMGL_2
   Hydroxymethylglutaryl CoA => Acetoacetate + Acetyl-CoA  (cytosol)
   Genes: k141_33_93

14. AAAN
   Acetaldehyde + Acetyl-CoA + H+ + NADH <=> S-acetoin + CoA + NAD+  (cytosol)
   Genes: k141_22_116

15. SAOR
   Diacetyl + NADH + H+ => S-acetoin + NAD+  (cytosol)
   Genes: k141_34_1

Genes: k141_22_116, k141_34_1, k141_41_154, k141_58_33, k141_41_158, k141_41_63, k141_33_93, k141_7_13, k141_22_14